Path2Models BMID000000140248: Fatty acid biosynthesis
Organism: Streptomyces coelicolor (strain ATCC BAA-471 / A3(2) / M145)
37 reactions and 33 genes.
The model assigns no subsystems; reactions are grouped by the KEGG pathway of their KEGG reaction, so a group may be only a fragment of its pathway. Arrows are two-way because the pipeline did not curate directions.

1. Acyl-[acyl-carrier-protein],hydrogen-donor:oxygen oxidoreductase, EC 1.14.19.2
   Oleoyl-[acyl-carrier protein] + 2 H2O + an oxidized electron acceptor <=> Octadecanoyl-[acyl-carrier protein] + AH2 + dioxygen  (intracellular)
   Genes: SCO6717 or SCO3128

2. R07765, EC 1.3.1.93
   H(+) + NADH(2-) + (2E)-Octadecenoyl-[acp] <=> Octadecanoyl-[acyl-carrier protein] + NAD(+)  (intracellular)
   Genes: SCO1814

3. Hexadecanoyl-[acyl-carrier protein]:malonyl-CoA C-acyltransferase(decarboxylating, oxoacyl- and enoyl-reducing), EC 1.3.1.9, 2.3.1.86
   H(+) + NADH(2-) + trans-Hexadec-2-enoyl-[acp] <=> NAD(+) + palmitoyl-[acyl-carrier protein]  (intracellular)
   Genes: SCO1814

4. R07762, EC 2.3.1.179, 2.3.1.199, 2.3.1.41
   CO(2) + 3-Oxostearoyl-[acp] + holo-[acyl-carrier protein] <=> carboxyacetyl-[acyl-carrier protein] + palmitoyl-[acyl-carrier protein]  (intracellular)
   Genes: SCO0548 or SCO1266 or SCO2390 or SCO3248 or SCO5886

5. R08161, EC 1.14.19.2
   2 H2O + an oxidized electron acceptor + Hexadecenoyl-[acyl-carrier protein] <=> AH2 + dioxygen + palmitoyl-[acyl-carrier protein]  (intracellular)
   Genes: SCO6717

6. Hexadecanoyl-[acyl-carrier protein:malonyl-CoA C-acyltransferase(decarboxylating, oxoacyl- and enoyl-reducing and thioester-hydrolysing), EC 1.3.1.10, 2.3.1.85
   H(+) + trans-Hexadec-2-enoyl-[acp] + NADPH <=> NADP(+) + palmitoyl-[acyl-carrier protein]  (intracellular)
   Genes: SCO1814

7. R07763, EC 1.1.1.100
   H(+) + 3-Oxostearoyl-[acp] + NADPH <=> 3-Hydroxyoctadecanoyl-[acp] + NADP(+)  (intracellular)
   Genes: SCO0330 or SCO1345 or SCO1346 or SCO1815 or SCO1831 or SCO4501 or SCO4681 or SCO6264

8. (3R)-3-Hydroxypalmitoyl-[acyl-carrier-protein]:NADP+ oxidoreductase, EC 1.1.1.100, 2.3.1.85, 2.3.1.86
   H(+) + 3-oxopalmitoyl-[acyl-carrier protein] + NADPH <=> (3R)-3-Hydroxypalmitoyl-[acyl-carrier protein] + NADP(+)  (intracellular)
   Genes: SCO0330 or SCO1345 or SCO1346 or SCO1815 or SCO1831 or SCO4501 or SCO4681 or SCO6264

9. (3R)-3-Hydroxytetradecanoyl-[acyl-carrier-protein]:NADP+ oxidoreductase, EC 1.1.1.100, 2.3.1.85, 2.3.1.86
   H(+) + 3-Oxotetradecanoyl-[acp] + NADPH <=> (3R)-3-Hydroxytetradecanoyl-[acyl-carrier protein] + NADP(+)  (intracellular)
   Genes: SCO0330 or SCO1345 or SCO1346 or SCO1815 or SCO1831 or SCO4501 or SCO4681 or SCO6264

10. (3R)-3-Hydroxydodecanoyl-[acyl-carrier-protein]:NADP+ oxidoreductase, EC 1.1.1.100, 2.3.1.85, 2.3.1.86
   H(+) + 3-Oxododecanoyl-[acp] + NADPH <=> (R)-3-Hydroxydodecanoyl-[acp] + NADP(+)  (intracellular)
   Genes: SCO0330 or SCO1345 or SCO1346 or SCO1815 or SCO1831 or SCO4501 or SCO4681 or SCO6264

11. (3R)-3-Hydroxydecanoyl-[acyl-carrier-protein]:NADP+ oxidoreductase, EC 1.1.1.100, 2.3.1.85, 2.3.1.86
   H(+) + 3-Oxodecanoyl-[acp] + NADPH <=> (3R)-3-Hydroxydecanoyl-[acyl-carrier protein] + NADP(+)  (intracellular)
   Genes: SCO0330 or SCO1345 or SCO1346 or SCO1815 or SCO1831 or SCO4501 or SCO4681 or SCO6264

12. (3R)-3-Hydroxyoctanoyl-[acyl-carrier-protein]:NADP+ oxidoreductase, EC 1.1.1.100, 2.3.1.85, 2.3.1.86
   H(+) + 3-Oxooctanoyl-[acp] + NADPH <=> (3R)-3-Hydroxyoctanoyl-[acyl-carrier protein] + NADP(+)  (intracellular)
   Genes: SCO0330 or SCO1345 or SCO1346 or SCO1815 or SCO1831 or SCO4501 or SCO4681 or SCO6264

13. (3R)-3-Hydroxyhexanoyl-[acyl-carrier-protein]:NADP+ oxidoreductase, EC 1.1.1.100, 2.3.1.85, 2.3.1.86
   H(+) + 3-Oxohexanoyl-[acp] + NADPH <=> (R)-3-Hydroxyhexanoyl-[acp] + NADP(+)  (intracellular)
   Genes: SCO0330 or SCO1345 or SCO1346 or SCO1815 or SCO1831 or SCO4501 or SCO4681 or SCO6264

14. (3R)-3-Hydroxybutanoyl-[acyl-carrier protein]:NADP+ oxidoreductase, EC 1.1.1.100, 2.3.1.85, 2.3.1.86
   H(+) + acetoacetyl-[acyl-carrier protein] + NADPH <=> NADP(+) + (3R)-3-Hydroxybutanoyl-[acyl-carrier protein]  (intracellular)
   Genes: SCO0330 or SCO1345 or SCO1346 or SCO1815 or SCO1831 or SCO4501 or SCO4681 or SCO6264

15. Tetradecanoyl-[acyl-carrier protein]:malonyl-CoA C-acyltransferase(decarboxylating, oxoacyl- and enoyl-reducing and thioester-hydrolysing), EC 1.3.1.10, 2.3.1.85
   H(+) + trans-Tetradec-2-enoyl-[acp] + NADPH <=> NADP(+) + myristoyl-[acyl-carrier protein]  (intracellular)
   Genes: SCO1814

16. Tetradecanoyl-[acyl-carrier protein]:malonyl-[acyl-carrier-protein] C-acyltransferase (decarboxylating), EC 2.3.1.179, 2.3.1.180, 2.3.1.41, 2.3.1.85, 2.3.1.86
   CO(2) + 3-oxopalmitoyl-[acyl-carrier protein] + holo-[acyl-carrier protein] <=> carboxyacetyl-[acyl-carrier protein] + myristoyl-[acyl-carrier protein]  (intracellular)
   Genes: SCO0548 or SCO1266 or SCO2390 or SCO3248 or SCO5886

17. Acyl-[acyl-carrier-protein]:malonyl-[acyl-carrier-protein] C-acyltransferase (decarboxylating), EC 2.3.1.179, 2.3.1.180, 2.3.1.41, 2.3.1.85, 2.3.1.86
   acetyl-[acyl-carrier protein] + carboxyacetyl-[acyl-carrier protein] <=> acetoacetyl-[acyl-carrier protein] + CO(2) + holo-[acyl-carrier protein]  (intracellular)
   Genes: SCO1271 or SCO2388 or SCO3246 or SCO5888 or SCO6564 or SCO6826 or SCP1_233B or SCO0548 or SCO1266 or SCO2390 or SCO3248 or SCO5886

18. acetyl-CoA:[acyl-carrier-protein] S-acetyltransferase, EC 2.3.1.179, 2.3.1.180, 2.3.1.38, 2.3.1.41, 2.3.1.85, 2.3.1.86
   CoA + acetyl-[acyl-carrier protein] <=> acetyl-CoA(4-) + holo-[acyl-carrier protein]  (intracellular)
   Genes: SCO1271 or SCO2388 or SCO3246 or SCO5888 or SCO6564 or SCO6826 or SCP1_233B

19. dodecanoyl-[acyl-carrier-protein]:malonyl-[acyl-carrier-protein] C-acyltransferase (decarboxylating), EC 2.3.1.179, 2.3.1.180, 2.3.1.41, 2.3.1.85, 2.3.1.86
   CO(2) + 3-Oxotetradecanoyl-[acp] + holo-[acyl-carrier protein] <=> carboxyacetyl-[acyl-carrier protein] + a dodecanoyl-[acp]  (intracellular)
   Genes: SCO0548 or SCO1266 or SCO2390 or SCO3248 or SCO5886

20. Dodecanoyl-[acyl-carrier protein]:malonyl-CoA C-acyltransferase(decarboxylating, oxoacyl- and enoyl-reducing), EC 1.3.1.9, 2.3.1.86
   H(+) + NADH(2-) + trans-Dodec-2-enoyl-[acp] <=> a dodecanoyl-[acp] + NAD(+)  (intracellular)
   Genes: SCO1814

21. Dodecanoyl-[acyl-carrier protein]: malonyl-CoA C-acyltransferase(decarboxylating, oxoacyl- and enoyl-reducing and thioester-hydrolysing), EC 1.3.1.10, 2.3.1.85
   H(+) + trans-Dodec-2-enoyl-[acp] + NADPH <=> NADP(+) + a dodecanoyl-[acp]  (intracellular)
   Genes: SCO1814

22. Decanoyl-[acyl-carrier protein]:malonyl-CoA C-acyltransferase(decarboxylating, oxoacyl- and enoyl-reducing and thioester-hydrolysing), EC 1.3.1.10, 2.3.1.85
   H(+) + trans-Dec-2-enoyl-[acp] + NADPH <=> decanoyl-[acyl-carrier protein] + NADP(+)  (intracellular)
   Genes: SCO1814

23. Decanoyl-[acyl-carrier protein]:malonyl-[acyl-carrier-protein] C-acyltransferase (decarboxylating), EC 2.3.1.179, 2.3.1.180, 2.3.1.41, 2.3.1.85, 2.3.1.86
   CO(2) + 3-Oxododecanoyl-[acp] + holo-[acyl-carrier protein] <=> decanoyl-[acyl-carrier protein] + carboxyacetyl-[acyl-carrier protein]  (intracellular)
   Genes: SCO0548 or SCO1266 or SCO2390 or SCO3248 or SCO5886

24. Decanoyl-[acyl-carrier protein]:malonyl-CoA C-acyltransferase(decarboxylating, oxoacyl- and enoyl-reducing), EC 1.3.1.9, 2.3.1.86
   H(+) + NADH(2-) + trans-Dec-2-enoyl-[acp] <=> decanoyl-[acyl-carrier protein] + NAD(+)  (intracellular)
   Genes: SCO1814

25. Tetradecanoyl-[acyl-carrier protein]:malonyl-CoA C-acyltransferase(decarboxylating, oxoacyl- and enoyl-reducing), EC 1.3.1.9, 2.3.1.86
   H(+) + NADH(2-) + trans-Tetradec-2-enoyl-[acp] <=> myristoyl-[acyl-carrier protein] + NAD(+)  (intracellular)
   Genes: SCO1814

26. Octanoyl-[acyl-carrier protein]:malonyl-CoA C-acyltransferase(decarboxylating, oxoacyl- and enoyl-reducing), EC 1.3.1.9, 2.3.1.86
   H(+) + NADH(2-) + trans-Oct-2-enoyl-[acp] <=> NAD(+) + octanoyl-[acyl-carrier protein]  (intracellular)
   Genes: SCO1814

27. Hexanoyl-[acyl-carrier protein]:malonyl-CoA C-acyltransferase(decarboxylating, oxoacyl- and enoyl-reducing), EC 1.3.1.9, 2.3.1.86
   H(+) + NADH(2-) + trans-Hex-2-enoyl-[acp] <=> Hexanoyl-[acp] + NAD(+)  (intracellular)
   Genes: SCO1814

28. hexanoyl-[acyl-carrier protein]:malonyl-[acyl-carrier-protein] C-acyltransferase (decarboxylating), EC 2.3.1.179, 2.3.1.180, 2.3.1.41, 2.3.1.85, 2.3.1.86
   CO(2) + 3-Oxooctanoyl-[acp] + holo-[acyl-carrier protein] <=> carboxyacetyl-[acyl-carrier protein] + Hexanoyl-[acp]  (intracellular)
   Genes: SCO0548 or SCO1266 or SCO2390 or SCO3248 or SCO5886

29. Hexanoyl-[acyl-carrier protein]:oxoacyl- and enoyl-reducing and thioester-hydrolysing), EC 1.3.1.10, 2.3.1.85
   H(+) + trans-Hex-2-enoyl-[acp] + NADPH <=> Hexanoyl-[acp] + NADP(+)  (intracellular)
   Genes: SCO1814

30. Octanoyl-[acyl-carrier protein]:malonyl-CoA C-acyltransferase(decarboxylating, oxoacyl- and enoyl-reducing and thioester-hydrolysing), EC 1.3.1.10, 2.3.1.85
   H(+) + trans-Oct-2-enoyl-[acp] + NADPH <=> NADP(+) + octanoyl-[acyl-carrier protein]  (intracellular)
   Genes: SCO1814

31. Butyryl-[acyl-carrier protein]:malonyl-CoA C-acyltransferase(decarboxylating, oxoacyl- and enoyl-reducing and thioester-hydrolysing), EC 1.3.1.10
   H(+) + But-2-enoyl-[acyl-carrier protein] + NADPH <=> Butyryl-[acp] + NADP(+)  (intracellular)
   Genes: SCO1814

32. butyryl-[acyl-carrier protein]:malonyl-[acyl-carrier-protein] C-acyltransferase (decarboxylating), EC 2.3.1.179, 2.3.1.180, 2.3.1.41, 2.3.1.85, 2.3.1.86
   CO(2) + 3-Oxohexanoyl-[acp] + holo-[acyl-carrier protein] <=> carboxyacetyl-[acyl-carrier protein] + Butyryl-[acp]  (intracellular)
   Genes: SCO0548 or SCO1266 or SCO2390 or SCO3248 or SCO5886

33. Butyryl-[acyl-carrier protein]:malonyl-CoA C-acyltransferase(decarboxylating, oxoacyl- and enoyl-reducing), EC 1.3.1.9, 2.3.1.86
   H(+) + NADH(2-) + But-2-enoyl-[acyl-carrier protein] <=> Butyryl-[acp] + NAD(+)  (intracellular)
   Genes: SCO1814

34. Octanoyl-[acyl-carrier protein]:malonyl-[acyl-carrier-protein] C-acyltransferase (decarboxylating), EC 2.3.1.179, 2.3.1.180, 2.3.1.41, 2.3.1.85, 2.3.1.86
   CO(2) + 3-Oxodecanoyl-[acp] + holo-[acyl-carrier protein] <=> carboxyacetyl-[acyl-carrier protein] + octanoyl-[acyl-carrier protein]  (intracellular)
   Genes: SCO0548 or SCO1266 or SCO2390 or SCO3248 or SCO5886

35. Malonyl-CoA:[acyl-carrier-protein] S-malonyltransferase, EC 2.3.1.0, 2.3.1.39, 2.3.1.85, 2.3.1.86
   CoA + carboxyacetyl-[acyl-carrier protein] <=> malonyl-CoA(5-) + holo-[acyl-carrier protein]  (intracellular)
   Genes: SCO2387

36. Acetyl-CoA:carbon-dioxide ligase (ADP-forming), EC 6.4.1.2
   H(+) + malonyl-CoA(5-) + ADP + phosphate <=> acetyl-CoA(4-) + ATP + bicarbonate  (intracellular)
   Genes: SCO2445 or SCO2777 or SCO4921 or SCO6271

37. Palmitate:CoA ligase (AMP-forming), EC 6.2.1.12, 6.2.1.3
   diphosphate(3-) + AMP + palmitoyl-CoA <=> palmitate + CoA + ATP  (intracellular)
   Genes: SCO2131 or SCO2561 or SCO2720 or SCO6552 or SCO6968